# Cardiolipin Biosynthesis CL(14:1(9Z)/15:0/16:1(9Z)/27:1(11Z)) (PW010790)

Organism: Saccharomyces cerevisiae S288C
Source: YMDB

## Reactions of these enzymes among the pathway's metabolites
1. PA(14:1(9Z)/15:0) + Hydrogen Ion + Cytidine triphosphate => Pyrophosphate + CDP-DG(14:1(9Z)/15:0); enzyme: Phosphatidate cytidylyltransferase (CDS1), Phosphatidate cytidylyltransferase, mitochondrial (TAM41)
2. CDP-DG(14:1(9Z)/15:0) + Glycerol 3-phosphate => PGP(16:0/16:0) + Hydrogen Ion + Cytidine monophosphate; enzyme: CDP-diacylglycerol--glycerol-3-phosphate 3-phosphatidyltransferase (PGS1)
3. PGP(16:0/16:0) + water => phosphate + PG(16:0/16:0); enzyme: Phosphatidylglycerophosphatase GEP4, mitochondrial (GEP4)
4. PG(16:0/16:0) + CDP-DG(16:1(9Z)/27:1(11Z)) => Cytidine monophosphate + Hydrogen Ion + CL(14:1(9Z)/15:0/16:1(9Z)/27:1(11Z)); enzyme: Cardiolipin synthase (CRD1)
5. CL(14:1(9Z)/15:0/16:1(9Z)/27:1(11Z)) => 1-MLCL(0:0/14:1(9Z)/15:0/16:1(9Z)); enzyme: Cld1p (N1P9W4)
6. 2-MLCL(14:1(9Z)/15:0/16:1(9Z)/0:0) => CL(14:1(9Z)/15:0/16:1(9Z)/27:1(11Z)); enzyme: Taz1p (N1NWI7)

## Proteins
Probable 1-acyl-sn-glycerol-3-phosphate acyltransferase (SLC1, YDL052C, P33333); Glycerol-3-phosphate O-acyltransferase 1 (GPT1, YBL011W, P32784); Glycerol-3-phosphate O-acyltransferase 2 (GPT2, YKR067W, P36148); Lysophospholipid acyltransferase (ALE1, YOR175C, Q08548); CDP-diacylglycerol--glycerol-3-phosphate 3-phosphatidyltransferase (PGS1, YCL004W, P25578); Phosphatidate cytidylyltransferase (CDS1, YBR029C, P38221); Cardiolipin synthase (CRD1, YDL142C, Q07560); Lipase 5 (TGL5, YOR081C, Q12043); Lipase 4 (TGL4, YKR089C, P36165); Phosphatidylglycerophosphatase GEP4, mitochondrial (GEP4, YHR100C, P38812); Taz1p (N1NWI7); Cld1p (N1P9W4); Mitochondrial distribution and morphology protein 35 (MDM35, YKL053C-A, O60200); Mitochondrial distribution and morphology protein 10 (MDM10, YAL010C, P18409); Maintenance of mitochondrial morphology protein 1 (MMM1, YLL006W, P41800); Mitochondrial distribution and morphology protein 34 (MDM34, YGL219C, P53083); Phosphatidate cytidylyltransferase, mitochondrial (TAM41, YGR046W, P53230); Protein UPS1, mitochondrial (UPS1, YLR193C, Q05776); Lysophosphatidic acid:oleoyl-CoA acyltransferase 1 (LOA1, YPR139C, Q06508); Mitochondrial distribution and morphology protein 12 (MDM12, YOL009C, Q92328)

## Metabolites
Coenzyme A; Glycerol 3-phosphate; Pyrophosphate; LPA(16:0/0:0); Cytidine triphosphate; Palmityl-CoA; Dihydroxyacetone phosphate; Cytidine monophosphate; NADPH; NADP; hexadec-2-enoyl-CoA; palmitoyl-CoA; hydron; water; phosphate; PA(16:0/16:1(9Z)); CL(14:1(9Z)/15:0/16:1(9Z)/27:1(11Z)); 1-MLCL(0:0/14:1(9Z)/15:0/16:1(9Z)); 2-MLCL(14:1(9Z)/15:0/16:1(9Z)/0:0); CDP-DG(14:1(9Z)/15:0); CDP-DG(16:1(9Z)/27:1(11Z)); PA(14:1(9Z)/15:0); PGP(16:0/16:0); PG(16:0/16:0); Glycerone phosphate